# Metabolic pathways - Macaca nemestrina (pig-tailed macaque) (part 1 of 15)
KEGG pathway mni01100
Organism: Macaca nemestrina (pig-tailed macaque) (Eukaryotes > Animals > Mammals > Primates)
Projected from a reference pathway through KEGG orthologs, so not all of it need apply to this organism.
Class: Pathway map

Bile acid biosynthesis, cholesterol => cholate/chenodeoxycholate (module M00104, complete in this genome)
(1) Cholesterol <=> 7alpha-Hydroxycholesterol. Cholesterol + Oxygen + [Reduced NADPH---hemoprotein reductase] <=> 7alpha-Hydroxycholesterol + [Oxidized NADPH---hemoprotein reductase] + H2O (R01463, EC 1.14.14.23). Catalysed by cholesterol 7alpha-monooxygenase: CYP7A1 (105482250).
(2) 7alpha-Hydroxycholesterol <=> 7alpha-Hydroxycholest-4-en-3-one. 7alpha-Hydroxycholesterol + NAD+ <=> 7alpha-Hydroxycholest-4-en-3-one + NADH + H+ (R04263, EC 1.1.1.181). Catalysed by cholest-5-ene-3beta,7alpha-diol 3beta-dehydrogenase: HSD3B7 (105482944).
(3) 7alpha-Hydroxycholest-4-en-3-one <=> 4-Cholesten-7alpha,12alpha-diol-3-one. 7alpha-Hydroxycholest-4-en-3-one + [Reduced NADPH---hemoprotein reductase] + Oxygen <=> 4-Cholesten-7alpha,12alpha-diol-3-one + [Oxidized NADPH---hemoprotein reductase] + H2O (R04826, EC 1.14.14.139). Catalysed by sterol 12-alpha-hydroxylase: CYP8B1 (105480287).
(4) 4-Cholesten-7alpha,12alpha-diol-3-one <=> 7alpha,12alpha-Dihydroxy-5beta-cholestan-3-one. 7alpha,12alpha-Dihydroxy-5beta-cholestan-3-one + NADP+ <=> 4-Cholesten-7alpha,12alpha-diol-3-one + NADPH + H+ (R04823, EC 1.3.1.3). Catalysed by 3-oxo-5-beta-steroid 4-dehydrogenase: AKR1D1 (105471317).
(5) 7alpha,12alpha-Dihydroxy-5beta-cholestan-3-one <=> 3alpha,7alpha,12alpha-Trihydroxy-5beta-cholestane. 3alpha,7alpha,12alpha-Trihydroxy-5beta-cholestane + NAD+ <=> 7alpha,12alpha-Dihydroxy-5beta-cholestan-3-one + NADH + H+ (R04824, EC 1.1.1.50). Catalysed by 3alpha-hydroxysteroid 3-dehydrogenase / chlordecone reductase: 105490779. Alternatively: 3alpha,7alpha,12alpha-Trihydroxy-5beta-cholestane + NADP+ <=> 7alpha,12alpha-Dihydroxy-5beta-cholestan-3-one + NADPH + H+ (R04825, EC 1.1.1.50). Catalysed by 3alpha-hydroxysteroid 3-dehydrogenase / chlordecone reductase: 105490779.
(6) 3alpha,7alpha,12alpha-Trihydroxy-5beta-cholestane <=> 3alpha,7alpha,12alpha,26-Tetrahydroxy-5beta-cholestane. 3alpha,7alpha,12alpha-Trihydroxy-5beta-cholestane + Oxygen + 2 H+ + 2 Reduced adrenal ferredoxin <=> 3alpha,7alpha,12alpha,26-Tetrahydroxy-5beta-cholestane + H2O + 2 Oxidized adrenal ferredoxin (R04807, EC 1.14.15.15). Catalysed by cholestanetriol 26-monooxygenase: CYP27A1 (105481230).
(7) 3alpha,7alpha,12alpha,26-Tetrahydroxy-5beta-cholestane <=> 3alpha,7alpha,12alpha-Trihydroxy-5beta-cholestan-26-al (R08759, EC 1.14.15.15). Catalysed by cholestanetriol 26-monooxygenase: CYP27A1.
(8) 3alpha,7alpha,12alpha-Trihydroxy-5beta-cholestan-26-al <=> 3alpha,7alpha,12alpha-Trihydroxy-5beta-cholestanoate. 3alpha,7alpha,12alpha-Trihydroxy-5beta-cholestan-26-al + Oxygen + 2 H+ + 2 Reduced adrenal ferredoxin <=> 3alpha,7alpha,12alpha-Trihydroxy-5beta-cholestanoate + H2O + 2 Oxidized adrenal ferredoxin (R08761, EC 1.14.15.15). Catalysed by cholestanetriol 26-monooxygenase: CYP27A1.
(9) 3alpha,7alpha,12alpha-Trihydroxy-5beta-cholestanoate <=> (25R)-3alpha,7alpha,12alpha-Trihydroxy-5beta-cholestan-26-oyl-CoA. 3alpha,7alpha,12alpha-Trihydroxy-5beta-cholestanoate + ATP + CoA <=> (25R)-3alpha,7alpha,12alpha-Trihydroxy-5beta-cholestan-26-oyl-CoA + AMP + Diphosphate (R08733, EC 6.2.1.7). Catalysed by solute carrier family 27 (fatty acid transporter), member 5: SLC27A5 (105488041).
(10) (25R)-3alpha,7alpha,12alpha-Trihydroxy-5beta-cholestan-26-oyl-CoA <=> (25S)-3alpha,7alpha,12alpha-Trihydroxy-5beta-cholestan-26-oyl-CoA (R08734, EC 5.1.99.4). Catalysed by alpha-methylacyl-CoA racemase: AMACR (105473049).
(11) (25S)-3alpha,7alpha,12alpha-Trihydroxy-5beta-cholestan-26-oyl-CoA <=> (24E)-3alpha,7alpha,12alpha-Trihydroxy-5beta-cholest-24-enoyl-CoA. (25S)-3alpha,7alpha,12alpha-Trihydroxy-5beta-cholestan-26-oyl-CoA + Acceptor <=> (24E)-3alpha,7alpha,12alpha-Trihydroxy-5beta-cholest-24-enoyl-CoA + Reduced acceptor (R08735, EC 1.17.99.3). Catalysed by 3alpha,7alpha,12alpha-trihydroxy-5beta-cholestanoyl-CoA 24-hydroxylase: ACOX2 (105482947).
(12) (24E)-3alpha,7alpha,12alpha-Trihydroxy-5beta-cholest-24-enoyl-CoA <=> (24R,25R)-3alpha,7alpha,12alpha,24-Tetrahydroxy-5beta-cholestanoyl-CoA. (24R,25R)-3alpha,7alpha,12alpha,24-Tetrahydroxy-5beta-cholestanoyl-CoA <=> (24E)-3alpha,7alpha,12alpha-Trihydroxy-5beta-cholest-24-enoyl-CoA + H2O (R04813, EC 4.2.1.107). Catalysed by (3R)-3-hydroxyacyl-CoA dehydrogenase / 3a,7a,12a-trihydroxy-5b-cholest-24-enoyl-CoA hydratase / enoyl-CoA hydratase 2: HSD17B4 (105500031).
(13) (24R,25R)-3alpha,7alpha,12alpha,24-Tetrahydroxy-5beta-cholestanoyl-CoA <=> 3alpha,7alpha,12alpha-Trihydroxy-5beta-24-oxocholestanoyl-CoA. (24R,25R)-3alpha,7alpha,12alpha,24-Tetrahydroxy-5beta-cholestanoyl-CoA + NAD+ <=> 3alpha,7alpha,12alpha-Trihydroxy-5beta-24-oxocholestanoyl-CoA + NADH + H+ (R04812, EC 1.1.1.-). Catalysed by (3R)-3-hydroxyacyl-CoA dehydrogenase / 3a,7a,12a-trihydroxy-5b-cholest-24-enoyl-CoA hydratase / enoyl-CoA hydratase 2: HSD17B4.
(14) 3alpha,7alpha,12alpha-Trihydroxy-5beta-24-oxocholestanoyl-CoA <=> Choloyl-CoA. Propanoyl-CoA + Choloyl-CoA <=> CoA + 3alpha,7alpha,12alpha-Trihydroxy-5beta-24-oxocholestanoyl-CoA (R03719, EC 2.3.1.176). Catalysed by sterol carrier protein 2: SCP2 (105495064).
(15) Choloyl-CoA <=> Cholic acid. Choloyl-CoA + H2O <=> Cholic acid + CoA (R07296, EC 3.1.2.27). Catalysed by bile acid-CoA:amino acid N-acyltransferase: BAAT (105480981); acyl-CoA thioesterase 8: ACOT8 (105496457).
(16) From the product of step 2: 7alpha-Hydroxycholest-4-en-3-one <=> 7alpha-Hydroxy-5beta-cholestan-3-one. 7alpha-Hydroxy-5beta-cholestan-3-one + NADP+ <=> 7alpha-Hydroxycholest-4-en-3-one + NADPH + H+ (R04817, EC 1.3.1.3). Catalysed by 3-oxo-5-beta-steroid 4-dehydrogenase: AKR1D1.
(17) 7alpha-Hydroxy-5beta-cholestan-3-one <=> 3alpha,7alpha-Dihydroxy-5beta-cholestane. 3alpha,7alpha-Dihydroxy-5beta-cholestane + NAD+ <=> 7alpha-Hydroxy-5beta-cholestan-3-one + NADH + H+ (R04818, EC 1.1.1.50). Catalysed by 3alpha-hydroxysteroid 3-dehydrogenase / chlordecone reductase: 105490779. Alternatively: 3alpha,7alpha-Dihydroxy-5beta-cholestane + NADP+ <=> 7alpha-Hydroxy-5beta-cholestan-3-one + NADPH + H+ (R04819, EC 1.1.1.50). Catalysed by 3alpha-hydroxysteroid 3-dehydrogenase / chlordecone reductase: 105490779.
(18) 3alpha,7alpha-Dihydroxy-5beta-cholestane <=> 3alpha,7alpha,26-Trihydroxy-5beta-cholestane. 3alpha,7alpha-Dihydroxy-5beta-cholestane + Oxygen + 2 H+ + 2 Reduced adrenal ferredoxin <=> 3alpha,7alpha,26-Trihydroxy-5beta-cholestane + H2O + 2 Oxidized adrenal ferredoxin (R04806, EC 1.14.15.15). Catalysed by cholestanetriol 26-monooxygenase: CYP27A1.
(19) 3alpha,7alpha,26-Trihydroxy-5beta-cholestane <=> 3alpha,7alpha-Dihydroxy-5beta-cholestan-26-al (R08758, EC 1.14.15.15). Catalysed by cholestanetriol 26-monooxygenase: CYP27A1.
(20) 3alpha,7alpha-Dihydroxy-5beta-cholestan-26-al <=> 3alpha,7alpha-Dihydroxy-5beta-cholestanate. 3alpha,7alpha-Dihydroxy-5beta-cholestan-26-al + Oxygen + 2 H+ + 2 Reduced adrenal ferredoxin <=> 3alpha,7alpha-Dihydroxy-5beta-cholestanate + H2O + 2 Oxidized adrenal ferredoxin (R08760, EC 1.14.15.15). Catalysed by cholestanetriol 26-monooxygenase: CYP27A1.
(21) 3alpha,7alpha-Dihydroxy-5beta-cholestanate <=> (25R)-3alpha,7alpha-Dihydroxy-5beta-cholestanoyl-CoA. 3alpha,7alpha-Dihydroxy-5beta-cholestanate + ATP + CoA <=> (25R)-3alpha,7alpha-Dihydroxy-5beta-cholestanoyl-CoA + AMP + Diphosphate (R08738, EC 6.2.1.7). Catalysed by solute carrier family 27 (fatty acid transporter), member 5: SLC27A5.
(22) (25R)-3alpha,7alpha-Dihydroxy-5beta-cholestanoyl-CoA <=> (25S)-3alpha,7alpha-Dihydroxy-5beta-cholestanoyl-CoA (R08739, EC 5.1.99.4). Catalysed by alpha-methylacyl-CoA racemase: AMACR.
(23) (25S)-3alpha,7alpha-Dihydroxy-5beta-cholestanoyl-CoA <=> (24E)-3alpha,7alpha-Dihydroxy-5beta-cholest-24-enoyl-CoA. (25S)-3alpha,7alpha-Dihydroxy-5beta-cholestanoyl-CoA + Acceptor <=> (24E)-3alpha,7alpha-Dihydroxy-5beta-cholest-24-enoyl-CoA + Reduced acceptor (R08740, EC 1.17.99.3). Catalysed by 3alpha,7alpha,12alpha-trihydroxy-5beta-cholestanoyl-CoA 24-hydroxylase: ACOX2.
(24) (24E)-3alpha,7alpha-Dihydroxy-5beta-cholest-24-enoyl-CoA <=> (24R,25R)-3alpha,7alpha,24-Trihydroxy-5beta-cholestanoyl-CoA. (24E)-3alpha,7alpha-Dihydroxy-5beta-cholest-24-enoyl-CoA + H2O <=> (24R,25R)-3alpha,7alpha,24-Trihydroxy-5beta-cholestanoyl-CoA (R04809, EC 4.2.1.107). Catalysed by (3R)-3-hydroxyacyl-CoA dehydrogenase / 3a,7a,12a-trihydroxy-5b-cholest-24-enoyl-CoA hydratase / enoyl-CoA hydratase 2: HSD17B4.
(25) (24R,25R)-3alpha,7alpha,24-Trihydroxy-5beta-cholestanoyl-CoA <=> 3alpha,7alpha-Dihydroxy-5beta-24-oxocholestanoyl-CoA. (24R,25R)-3alpha,7alpha,24-Trihydroxy-5beta-cholestanoyl-CoA + NAD+ <=> 3alpha,7alpha-Dihydroxy-5beta-24-oxocholestanoyl-CoA + NADH + H+ (R04810, EC 1.1.1.-). Catalysed by (3R)-3-hydroxyacyl-CoA dehydrogenase / 3a,7a,12a-trihydroxy-5b-cholest-24-enoyl-CoA hydratase / enoyl-CoA hydratase 2: HSD17B4.
(26) 3alpha,7alpha-Dihydroxy-5beta-24-oxocholestanoyl-CoA <=> Chenodeoxycholoyl-CoA. Propanoyl-CoA + Chenodeoxycholoyl-CoA <=> CoA + 3alpha,7alpha-Dihydroxy-5beta-24-oxocholestanoyl-CoA (R04811, EC 2.3.1.176). Catalysed by sterol carrier protein 2: SCP2.
(27) Chenodeoxycholoyl-CoA <=> Chenodeoxycholate. Chenodeoxycholate + CoA <=> Chenodeoxycholoyl-CoA + H2O (R03974, EC 3.1.2.27). Catalysed by bile acid-CoA:amino acid N-acyltransferase: BAAT; acyl-CoA thioesterase 8: ACOT8.

Fatty acid biosynthesis, elongation (module M00083, complete in this genome)
(1) Acetyl-[acyl-carrier protein] + Malonyl-[acyl-carrier protein] <=> Acetoacetyl-[acp]. Acetyl-[acyl-carrier protein] + Malonyl-[acyl-carrier protein] <=> Acetoacetyl-[acp] + CO2 + Acyl-carrier protein (R04355, EC 2.3.1.179, 2.3.1.85). Catalysed by fatty acid synthase, animal type: FASN (105469332); 3-oxoacyl-[acyl-carrier-protein] synthase II: OXSM (105488938).
(2) Acetoacetyl-[acp] <=> (3R)-3-Hydroxybutanoyl-[acyl-carrier protein]. (3R)-3-Hydroxybutanoyl-[acyl-carrier protein] + NADP+ <=> Acetoacetyl-[acp] + NADPH + H+ (R04533, EC 2.3.1.85, 1.1.1.-). Catalysed by fatty acid synthase, animal type: FASN; carbonyl reductase 4 / 3-oxoacyl-[acyl-carrier protein] reductase beta subunit: CBR4 (105466708).
(3) (3R)-3-Hydroxybutanoyl-[acyl-carrier protein] <=> But-2-enoyl-[acyl-carrier protein]. (3R)-3-Hydroxybutanoyl-[acyl-carrier protein] <=> But-2-enoyl-[acyl-carrier protein] + H2O (R04428, EC 2.3.1.85, 4.2.1.-). Catalysed by fatty acid synthase, animal type: FASN; 3-hydroxyacyl-thioester dehydratase, animal type: RPP14 (105482860).
(4) But-2-enoyl-[acyl-carrier protein] <=> Butyryl-[acp]. Butyryl-[acp] + NADP+ <=> But-2-enoyl-[acyl-carrier protein] + NADPH + H+ (R04430, EC 2.3.1.85, 1.3.1.-). Catalysed by fatty acid synthase, animal type: FASN; mitochondrial enoyl-[acyl-carrier protein] reductase / trans-2-enoyl-CoA reductase: MECR (105494580).
(5) Butyryl-[acp] + Malonyl-[acyl-carrier protein] <=> 3-Oxohexanoyl-[acp]. Butyryl-[acp] + Malonyl-[acyl-carrier protein] <=> 3-Oxohexanoyl-[acp] + CO2 + Acyl-carrier protein (R04952, EC 2.3.1.179, 2.3.1.85). Catalysed by fatty acid synthase, animal type: FASN; 3-oxoacyl-[acyl-carrier-protein] synthase II: OXSM.
(6) 3-Oxohexanoyl-[acp] <=> (3R)-3-Hydroxyhexanoyl-[acyl-carrier protein]. (3R)-3-Hydroxyhexanoyl-[acyl-carrier protein] + NADP+ <=> 3-Oxohexanoyl-[acp] + NADPH + H+ (R04953, EC 2.3.1.85, 1.1.1.-). Catalysed by fatty acid synthase, animal type: FASN; carbonyl reductase 4 / 3-oxoacyl-[acyl-carrier protein] reductase beta subunit: CBR4.
(7) (3R)-3-Hydroxyhexanoyl-[acyl-carrier protein] <=> trans-Hex-2-enoyl-[acp]. (3R)-3-Hydroxyhexanoyl-[acyl-carrier protein] <=> trans-Hex-2-enoyl-[acp] + H2O (R04954, EC 2.3.1.85, 4.2.1.-). Catalysed by fatty acid synthase, animal type: FASN; 3-hydroxyacyl-thioester dehydratase, animal type: RPP14.
(8) trans-Hex-2-enoyl-[acp] <=> Hexanoyl-[acp]. Hexanoyl-[acp] + NADP+ <=> trans-Hex-2-enoyl-[acp] + NADPH + H+ (R04956, EC 2.3.1.85, 1.3.1.-). Catalysed by fatty acid synthase, animal type: FASN; mitochondrial enoyl-[acyl-carrier protein] reductase / trans-2-enoyl-CoA reductase: MECR.
(9) Hexanoyl-[acp] + Malonyl-[acyl-carrier protein] <=> 3-Oxooctanoyl-[acp]. Hexanoyl-[acp] + Malonyl-[acyl-carrier protein] <=> 3-Oxooctanoyl-[acp] + CO2 + Acyl-carrier protein (R04957, EC 2.3.1.179, 2.3.1.85). Catalysed by fatty acid synthase, animal type: FASN; 3-oxoacyl-[acyl-carrier-protein] synthase II: OXSM.
(10) 3-Oxooctanoyl-[acp] <=> (3R)-3-Hydroxyoctanoyl-[acyl-carrier protein]. (3R)-3-Hydroxyoctanoyl-[acyl-carrier protein] + NADP+ <=> 3-Oxooctanoyl-[acp] + NADPH + H+ (R04536, EC 2.3.1.85, 1.1.1.-). Catalysed by fatty acid synthase, animal type: FASN; carbonyl reductase 4 / 3-oxoacyl-[acyl-carrier protein] reductase beta subunit: CBR4.
(11) (3R)-3-Hydroxyoctanoyl-[acyl-carrier protein] <=> trans-Oct-2-enoyl-[acp]. (3R)-3-Hydroxyoctanoyl-[acyl-carrier protein] <=> trans-Oct-2-enoyl-[acp] + H2O (R04537, EC 2.3.1.85, 4.2.1.-). Catalysed by fatty acid synthase, animal type: FASN; 3-hydroxyacyl-thioester dehydratase, animal type: RPP14.
(12) trans-Oct-2-enoyl-[acp] <=> Octanoyl-[acp]. Octanoyl-[acp] + NADP+ <=> trans-Oct-2-enoyl-[acp] + NADPH + H+ (R04959, EC 2.3.1.85, 1.3.1.-). Catalysed by fatty acid synthase, animal type: FASN; mitochondrial enoyl-[acyl-carrier protein] reductase / trans-2-enoyl-CoA reductase: MECR.
(13) Octanoyl-[acp] + Malonyl-[acyl-carrier protein] <=> 3-Oxodecanoyl-[acp]. Octanoyl-[acp] + Malonyl-[acyl-carrier protein] <=> 3-Oxodecanoyl-[acp] + CO2 + Acyl-carrier protein (R04960, EC 2.3.1.179, 2.3.1.85). Catalysed by fatty acid synthase, animal type: FASN; 3-oxoacyl-[acyl-carrier-protein] synthase II: OXSM.
(14) 3-Oxodecanoyl-[acp] <=> (3R)-3-Hydroxydecanoyl-[acyl-carrier protein]. (3R)-3-Hydroxydecanoyl-[acyl-carrier protein] + NADP+ <=> 3-Oxodecanoyl-[acp] + NADPH (R04534, EC 2.3.1.85, 1.1.1.-). Catalysed by fatty acid synthase, animal type: FASN; carbonyl reductase 4 / 3-oxoacyl-[acyl-carrier protein] reductase beta subunit: CBR4.
(15) (3R)-3-Hydroxydecanoyl-[acyl-carrier protein] <=> trans-Dec-2-enoyl-[acp]. (3R)-3-Hydroxydecanoyl-[acyl-carrier protein] <=> trans-Dec-2-enoyl-[acp] + H2O (R04535, EC 2.3.1.85, 4.2.1.-). Catalysed by fatty acid synthase, animal type: FASN; 3-hydroxyacyl-thioester dehydratase, animal type: RPP14.
(16) trans-Dec-2-enoyl-[acp] <=> Decanoyl-[acp]. Decanoyl-[acp] + NADP+ <=> trans-Dec-2-enoyl-[acp] + NADPH + H+ (R04962, EC 2.3.1.85, 1.3.1.-). Catalysed by fatty acid synthase, animal type: FASN; mitochondrial enoyl-[acyl-carrier protein] reductase / trans-2-enoyl-CoA reductase: MECR.
(17) Decanoyl-[acp] + Malonyl-[acyl-carrier protein] <=> 3-Oxododecanoyl-[acp]. Decanoyl-[acp] + Malonyl-[acyl-carrier protein] <=> 3-Oxododecanoyl-[acp] + CO2 + Acyl-carrier protein (R04963, EC 2.3.1.179, 2.3.1.85). Catalysed by fatty acid synthase, animal type: FASN; 3-oxoacyl-[acyl-carrier-protein] synthase II: OXSM.
(18) 3-Oxododecanoyl-[acp] <=> (3R)-3-Hydroxydodecanoyl-[acyl-carrier protein]. (3R)-3-Hydroxydodecanoyl-[acyl-carrier protein] + NADP+ <=> 3-Oxododecanoyl-[acp] + NADPH + H+ (R04964, EC 2.3.1.85, 1.1.1.-). Catalysed by fatty acid synthase, animal type: FASN; carbonyl reductase 4 / 3-oxoacyl-[acyl-carrier protein] reductase beta subunit: CBR4.
(19) (3R)-3-Hydroxydodecanoyl-[acyl-carrier protein] <=> trans-Dodec-2-enoyl-[acp]. (3R)-3-Hydroxydodecanoyl-[acyl-carrier protein] <=> trans-Dodec-2-enoyl-[acp] + H2O (R04965, EC 2.3.1.85, 4.2.1.-). Catalysed by fatty acid synthase, animal type: FASN; 3-hydroxyacyl-thioester dehydratase, animal type: RPP14.
(20) trans-Dodec-2-enoyl-[acp] <=> Dodecanoyl-[acyl-carrier protein]. Dodecanoyl-[acyl-carrier protein] + NADP+ <=> trans-Dodec-2-enoyl-[acp] + NADPH + H+ (R04725, EC 2.3.1.85, 1.3.1.-). Catalysed by fatty acid synthase, animal type: FASN; mitochondrial enoyl-[acyl-carrier protein] reductase / trans-2-enoyl-CoA reductase: MECR.
(21) Dodecanoyl-[acyl-carrier protein] + Malonyl-[acyl-carrier protein] <=> 3-Oxotetradecanoyl-[acp]. Dodecanoyl-[acyl-carrier protein] + Malonyl-[acyl-carrier protein] <=> 3-Oxotetradecanoyl-[acp] + CO2 + Acyl-carrier protein (R04726, EC 2.3.1.179, 2.3.1.85). Catalysed by fatty acid synthase, animal type: FASN; 3-oxoacyl-[acyl-carrier-protein] synthase II: OXSM.
(22) 3-Oxotetradecanoyl-[acp] <=> (3R)-3-Hydroxytetradecanoyl-[acyl-carrier protein]. (3R)-3-Hydroxytetradecanoyl-[acyl-carrier protein] + NADP+ <=> 3-Oxotetradecanoyl-[acp] + NADPH + H+ (R04566, EC 2.3.1.85, 1.1.1.-). Catalysed by fatty acid synthase, animal type: FASN; carbonyl reductase 4 / 3-oxoacyl-[acyl-carrier protein] reductase beta subunit: CBR4.
(23) (3R)-3-Hydroxytetradecanoyl-[acyl-carrier protein] <=> trans-Tetradec-2-enoyl-[acp]. (3R)-3-Hydroxytetradecanoyl-[acyl-carrier protein] <=> trans-Tetradec-2-enoyl-[acp] + H2O (R04568, EC 2.3.1.85, 4.2.1.-). Catalysed by fatty acid synthase, animal type: FASN; 3-hydroxyacyl-thioester dehydratase, animal type: RPP14.
(24) trans-Tetradec-2-enoyl-[acp] <=> Tetradecanoyl-[acp]. Tetradecanoyl-[acp] + NADP+ <=> trans-Tetradec-2-enoyl-[acp] + NADPH + H+ (R04967, EC 2.3.1.85, 1.3.1.-). Catalysed by fatty acid synthase, animal type: FASN; mitochondrial enoyl-[acyl-carrier protein] reductase / trans-2-enoyl-CoA reductase: MECR.
(25) Tetradecanoyl-[acp] + Malonyl-[acyl-carrier protein] <=> 3-Oxohexadecanoyl-[acp]. Tetradecanoyl-[acp] + Malonyl-[acyl-carrier protein] <=> 3-Oxohexadecanoyl-[acp] + CO2 + Acyl-carrier protein (R04968, EC 2.3.1.179, 2.3.1.85). Catalysed by fatty acid synthase, animal type: FASN; 3-oxoacyl-[acyl-carrier-protein] synthase II: OXSM.
(26) 3-Oxohexadecanoyl-[acp] <=> (3R)-3-Hydroxypalmitoyl-[acyl-carrier protein]. (3R)-3-Hydroxypalmitoyl-[acyl-carrier protein] + NADP+ <=> 3-Oxohexadecanoyl-[acp] + NADPH + H+ (R04543, EC 2.3.1.85, 1.1.1.-). Catalysed by fatty acid synthase, animal type: FASN; carbonyl reductase 4 / 3-oxoacyl-[acyl-carrier protein] reductase beta subunit: CBR4.
(27) (3R)-3-Hydroxypalmitoyl-[acyl-carrier protein] <=> trans-Hexadec-2-enoyl-[acp]. (3R)-3-Hydroxypalmitoyl-[acyl-carrier protein] <=> trans-Hexadec-2-enoyl-[acp] + H2O (R04544, EC 2.3.1.85, 4.2.1.-). Catalysed by fatty acid synthase, animal type: FASN; 3-hydroxyacyl-thioester dehydratase, animal type: RPP14.
(28) trans-Hexadec-2-enoyl-[acp] <=> Hexadecanoyl-[acp]. Hexadecanoyl-[acp] + NADP+ <=> trans-Hexadec-2-enoyl-[acp] + NADPH + H+ (R04970, EC 2.3.1.85, 1.3.1.-). Catalysed by fatty acid synthase, animal type: FASN; mitochondrial enoyl-[acyl-carrier protein] reductase / trans-2-enoyl-CoA reductase: MECR.

beta-Oxidation (module M00087, complete in this genome)
(1) Palmitoyl-CoA <=> trans-Hexadec-2-enoyl-CoA. Palmitoyl-CoA + FAD <=> trans-Hexadec-2-enoyl-CoA + FADH2 (R01279, EC 1.3.3.6, 1.3.8.7, 1.3.8.8, 1.3.8.9). Catalysed by acyl-CoA oxidase: ACOX1 (105469186), ACOX3 (105483885); acyl-CoA dehydrogenase: ACADM (105482658); long-chain-acyl-CoA dehydrogenase: ACADL (105481134); very long chain acyl-CoA dehydrogenase: ACADVL (105473163).
(2) trans-Hexadec-2-enoyl-CoA <=> (S)-3-Hydroxyhexadecanoyl-CoA. (S)-3-Hydroxyhexadecanoyl-CoA <=> trans-Hexadec-2-enoyl-CoA + H2O (R04738, EC 4.2.1.17). Catalysed by enoyl-CoA hydratase: ECHS1 (105471246); enoyl-CoA hydratase / 3-hydroxyacyl-CoA dehydrogenase / 3,2-trans-enoyl-CoA isomerase: EHHADH (105480141); enoyl-CoA hydratase / long-chain 3-hydroxyacyl-CoA dehydrogenase: HADHA (105479788).
(3) (S)-3-Hydroxyhexadecanoyl-CoA <=> 3-Oxopalmitoyl-CoA. (S)-3-Hydroxyhexadecanoyl-CoA + NAD+ <=> 3-Oxopalmitoyl-CoA + NADH + H+ (R04737, EC 1.1.1.211, 1.1.1.35). Catalysed by 3-hydroxyacyl-CoA dehydrogenase: HADH (105486289); enoyl-CoA hydratase / 3-hydroxyacyl-CoA dehydrogenase / 3,2-trans-enoyl-CoA isomerase: EHHADH; enoyl-CoA hydratase / long-chain 3-hydroxyacyl-CoA dehydrogenase: HADHA.
(4) 3-Oxopalmitoyl-CoA <=> Tetradecanoyl-CoA + Acetyl-CoA. Tetradecanoyl-CoA + Acetyl-CoA <=> CoA + 3-Oxopalmitoyl-CoA (R03991, EC 2.3.1.16). Catalysed by acetyl-CoA acyltransferase 2: ACAA2 (105489396); acetyl-CoA acyltransferase: HADHB (105479790); acetyl-CoA acyltransferase 1: ACAA1 (105480193).
(5) Tetradecanoyl-CoA <=> trans-Tetradec-2-enoyl-CoA. Tetradecanoyl-CoA + FAD <=> trans-Tetradec-2-enoyl-CoA + FADH2 (R03990, EC 1.3.3.6, 1.3.8.7, 1.3.8.8, 1.3.8.9). Catalysed by acyl-CoA oxidase: ACOX1, ACOX3; acyl-CoA dehydrogenase: ACADM; long-chain-acyl-CoA dehydrogenase: ACADL; very long chain acyl-CoA dehydrogenase: ACADVL.
(6) trans-Tetradec-2-enoyl-CoA <=> (S)-3-Hydroxytetradecanoyl-CoA. (S)-3-Hydroxytetradecanoyl-CoA <=> trans-Tetradec-2-enoyl-CoA + H2O (R04740, EC 4.2.1.17). Catalysed by enoyl-CoA hydratase: ECHS1; enoyl-CoA hydratase / 3-hydroxyacyl-CoA dehydrogenase / 3,2-trans-enoyl-CoA isomerase: EHHADH; enoyl-CoA hydratase / long-chain 3-hydroxyacyl-CoA dehydrogenase: HADHA.
(7) (S)-3-Hydroxytetradecanoyl-CoA <=> 3-Oxotetradecanoyl-CoA. (S)-3-Hydroxytetradecanoyl-CoA + NAD+ <=> 3-Oxotetradecanoyl-CoA + NADH (R04739, EC 1.1.1.211, 1.1.1.35). Catalysed by 3-hydroxyacyl-CoA dehydrogenase: HADH; enoyl-CoA hydratase / 3-hydroxyacyl-CoA dehydrogenase / 3,2-trans-enoyl-CoA isomerase: EHHADH; enoyl-CoA hydratase / long-chain 3-hydroxyacyl-CoA dehydrogenase: HADHA.
(8) 3-Oxotetradecanoyl-CoA <=> Lauroyl-CoA + Acetyl-CoA. Lauroyl-CoA + Acetyl-CoA <=> CoA + 3-Oxotetradecanoyl-CoA (R03858, EC 2.3.1.16). Catalysed by acetyl-CoA acyltransferase 2: ACAA2; acetyl-CoA acyltransferase: HADHB; acetyl-CoA acyltransferase 1: ACAA1.
(9) Lauroyl-CoA <=> 2-trans-Dodecenoyl-CoA. Lauroyl-CoA + FAD <=> 2-trans-Dodecenoyl-CoA + FADH2 (R03857, EC 1.3.3.6, 1.3.8.7, 1.3.8.8). Catalysed by acyl-CoA oxidase: ACOX1, ACOX3; acyl-CoA dehydrogenase: ACADM; long-chain-acyl-CoA dehydrogenase: ACADL.
(10) 2-trans-Dodecenoyl-CoA <=> (S)-3-Hydroxydodecanoyl-CoA. (S)-3-Hydroxydodecanoyl-CoA <=> 2-trans-Dodecenoyl-CoA + H2O (R04170, EC 4.2.1.17). Catalysed by enoyl-CoA hydratase: ECHS1; enoyl-CoA hydratase / 3-hydroxyacyl-CoA dehydrogenase / 3,2-trans-enoyl-CoA isomerase: EHHADH; enoyl-CoA hydratase / long-chain 3-hydroxyacyl-CoA dehydrogenase: HADHA.
(11) (S)-3-Hydroxydodecanoyl-CoA <=> 3-Oxododecanoyl-CoA. (S)-3-Hydroxydodecanoyl-CoA + NAD+ <=> 3-Oxododecanoyl-CoA + NADH + H+ (R04741, EC 1.1.1.211, 1.1.1.35). Catalysed by 3-hydroxyacyl-CoA dehydrogenase: HADH; enoyl-CoA hydratase / 3-hydroxyacyl-CoA dehydrogenase / 3,2-trans-enoyl-CoA isomerase: EHHADH; enoyl-CoA hydratase / long-chain 3-hydroxyacyl-CoA dehydrogenase: HADHA.
(12) 3-Oxododecanoyl-CoA <=> Decanoyl-CoA + Acetyl-CoA. Decanoyl-CoA + Acetyl-CoA <=> CoA + 3-Oxododecanoyl-CoA (R04742, EC 2.3.1.16). Catalysed by acetyl-CoA acyltransferase 2: ACAA2; acetyl-CoA acyltransferase: HADHB; acetyl-CoA acyltransferase 1: ACAA1.
(13) Decanoyl-CoA <=> trans-Dec-2-enoyl-CoA. Decanoyl-CoA + FAD <=> trans-Dec-2-enoyl-CoA + FADH2 (R04754, EC 1.3.3.6, 1.3.8.7, 1.3.8.8). Catalysed by acyl-CoA oxidase: ACOX1, ACOX3; acyl-CoA dehydrogenase: ACADM; long-chain-acyl-CoA dehydrogenase: ACADL.
(14) trans-Dec-2-enoyl-CoA <=> (S)-Hydroxydecanoyl-CoA. (S)-Hydroxydecanoyl-CoA <=> trans-Dec-2-enoyl-CoA + H2O (R04744, EC 4.2.1.17). Catalysed by enoyl-CoA hydratase: ECHS1; enoyl-CoA hydratase / 3-hydroxyacyl-CoA dehydrogenase / 3,2-trans-enoyl-CoA isomerase: EHHADH; enoyl-CoA hydratase / long-chain 3-hydroxyacyl-CoA dehydrogenase: HADHA.
(15) (S)-Hydroxydecanoyl-CoA <=> 3-Oxodecanoyl-CoA. (S)-Hydroxydecanoyl-CoA + NAD+ <=> 3-Oxodecanoyl-CoA + NADH + H+ (R04743, EC 1.1.1.211, 1.1.1.35). Catalysed by 3-hydroxyacyl-CoA dehydrogenase: HADH; enoyl-CoA hydratase / 3-hydroxyacyl-CoA dehydrogenase / 3,2-trans-enoyl-CoA isomerase: EHHADH; enoyl-CoA hydratase / long-chain 3-hydroxyacyl-CoA dehydrogenase: HADHA.
(16) 3-Oxodecanoyl-CoA <=> Octanoyl-CoA + Acetyl-CoA. Octanoyl-CoA + Acetyl-CoA <=> CoA + 3-Oxodecanoyl-CoA (R03778, EC 2.3.1.16). Catalysed by acetyl-CoA acyltransferase 2: ACAA2; acetyl-CoA acyltransferase: HADHB; acetyl-CoA acyltransferase 1: ACAA1.
(17) Octanoyl-CoA <=> trans-Oct-2-enoyl-CoA. Octanoyl-CoA + FAD <=> trans-Oct-2-enoyl-CoA + FADH2 (R03777, EC 1.3.3.6, 1.3.8.7, 1.3.8.8). Catalysed by acyl-CoA oxidase: ACOX1, ACOX3; acyl-CoA dehydrogenase: ACADM; long-chain-acyl-CoA dehydrogenase: ACADL.
(18) trans-Oct-2-enoyl-CoA <=> (S)-3-Hydroxyoctanoyl-CoA. (S)-3-Hydroxyoctanoyl-CoA <=> trans-Oct-2-enoyl-CoA + H2O (R04746, EC 4.2.1.17). Catalysed by enoyl-CoA hydratase: ECHS1; enoyl-CoA hydratase / 3-hydroxyacyl-CoA dehydrogenase / 3,2-trans-enoyl-CoA isomerase: EHHADH; enoyl-CoA hydratase / long-chain 3-hydroxyacyl-CoA dehydrogenase: HADHA.
(19) (S)-3-Hydroxyoctanoyl-CoA <=> 3-Oxooctanoyl-CoA. (S)-3-Hydroxyoctanoyl-CoA + NAD+ <=> 3-Oxooctanoyl-CoA + NADH + H+ (R04745, EC 1.1.1.211, 1.1.1.35). Catalysed by 3-hydroxyacyl-CoA dehydrogenase: HADH; enoyl-CoA hydratase / 3-hydroxyacyl-CoA dehydrogenase / 3,2-trans-enoyl-CoA isomerase: EHHADH; enoyl-CoA hydratase / long-chain 3-hydroxyacyl-CoA dehydrogenase: HADHA.
(20) 3-Oxooctanoyl-CoA <=> Hexanoyl-CoA + Acetyl-CoA. Hexanoyl-CoA + Acetyl-CoA <=> CoA + 3-Oxooctanoyl-CoA (R04747, EC 2.3.1.16). Catalysed by acetyl-CoA acyltransferase 2: ACAA2; acetyl-CoA acyltransferase: HADHB; acetyl-CoA acyltransferase 1: ACAA1.
(21) Hexanoyl-CoA <=> trans-Hex-2-enoyl-CoA. Hexanoyl-CoA + FAD <=> trans-Hex-2-enoyl-CoA + FADH2 (R04751, EC 1.3.3.6, 1.3.8.1, 1.3.8.5, 1.3.8.7, 1.3.8.8). Catalysed by acyl-CoA oxidase: ACOX1, ACOX3; butyryl-CoA dehydrogenase: ACADS (105494664); acyl-CoA dehydrogenase: ACADM; long-chain-acyl-CoA dehydrogenase: ACADL; short-chain 2-methylacyl-CoA dehydrogenase: ACADSB (105469973).
(22) trans-Hex-2-enoyl-CoA <=> (S)-Hydroxyhexanoyl-CoA. (S)-Hydroxyhexanoyl-CoA <=> trans-Hex-2-enoyl-CoA + H2O (R04749, EC 4.2.1.17). Catalysed by enoyl-CoA hydratase: ECHS1; enoyl-CoA hydratase / 3-hydroxyacyl-CoA dehydrogenase / 3,2-trans-enoyl-CoA isomerase: EHHADH; enoyl-CoA hydratase / long-chain 3-hydroxyacyl-CoA dehydrogenase: HADHA.
(23) (S)-Hydroxyhexanoyl-CoA <=> 3-Oxohexanoyl-CoA. (S)-Hydroxyhexanoyl-CoA + NAD+ <=> 3-Oxohexanoyl-CoA + NADH + H+ (R04748, EC 1.1.1.211, 1.1.1.35). Catalysed by 3-hydroxyacyl-CoA dehydrogenase: HADH; enoyl-CoA hydratase / 3-hydroxyacyl-CoA dehydrogenase / 3,2-trans-enoyl-CoA isomerase: EHHADH; enoyl-CoA hydratase / long-chain 3-hydroxyacyl-CoA dehydrogenase: HADHA.
(24) 3-Oxohexanoyl-CoA <=> Butanoyl-CoA + Acetyl-CoA. Acetyl-CoA + Butanoyl-CoA <=> CoA + 3-Oxohexanoyl-CoA (R01177, EC 2.3.1.16, 2.3.1.9). Catalysed by acetyl-CoA C-acetyltransferase: 105477358, ACAT2 (105492020), ACAT1 (105493658); acetyl-CoA acyltransferase 2: ACAA2; acetyl-CoA acyltransferase: HADHB; acetyl-CoA acyltransferase 1: ACAA1.
(25) Butanoyl-CoA <=> Crotonoyl-CoA. Butanoyl-CoA + FAD <=> FADH2 + Crotonoyl-CoA (R01175, EC 1.3.3.6, 1.3.8.1, 1.3.8.7). Catalysed by acyl-CoA oxidase: ACOX1, ACOX3; butyryl-CoA dehydrogenase: ACADS; acyl-CoA dehydrogenase: ACADM; short-chain 2-methylacyl-CoA dehydrogenase: ACADSB.
(26) Crotonoyl-CoA <=> (S)-3-Hydroxybutanoyl-CoA. (S)-3-Hydroxybutanoyl-CoA <=> Crotonoyl-CoA + H2O (R03026, EC 4.2.1.17). Catalysed by enoyl-CoA hydratase: ECHS1; enoyl-CoA hydratase / 3-hydroxyacyl-CoA dehydrogenase / 3,2-trans-enoyl-CoA isomerase: EHHADH; enoyl-CoA hydratase / long-chain 3-hydroxyacyl-CoA dehydrogenase: HADHA.
(27) (S)-3-Hydroxybutanoyl-CoA <=> Acetoacetyl-CoA. (S)-3-Hydroxybutanoyl-CoA + NAD+ <=> Acetoacetyl-CoA + NADH + H+ (R01975, EC 1.1.1.35). Catalysed by 3-hydroxyacyl-CoA dehydrogenase: HADH; enoyl-CoA hydratase / 3-hydroxyacyl-CoA dehydrogenase / 3,2-trans-enoyl-CoA isomerase: EHHADH.
(28) Acetoacetyl-CoA <=> Acetyl-CoA. 2 Acetyl-CoA <=> CoA + Acetoacetyl-CoA (R00238, EC 2.3.1.16, 2.3.1.9). Catalysed by acetyl-CoA C-acetyltransferase: 105477358, ACAT2, ACAT1; acetyl-CoA acyltransferase 2: ACAA2; acetyl-CoA acyltransferase: HADHB; acetyl-CoA acyltransferase 1: ACAA1.
